One subsystem of The Consensus Genome-Scale Metabolic Model of Yeast (hongzhonglu/digital_cell_course), a genome-scale metabolic model of an organism or community that the file does not name: 10 reactions and 11 genes.

1. 2-hexaprenyl-6-methoxyphenol monooxygenase, EC 1.14.13.-, 2.1.1.114, 2.1.1.201, 2.1.1.64, 2.7.-.-
   2-hexaprenyl-6-methoxyphenol + oxygen → 2-hexaprenyl-6-methoxy-1,4-benzoquinone + H2O  (mitochondrion)
   Genes: COBRAProtein182 and COBRAProtein317 and COBRAProtein376 and COBRAProtein614 and COBRAProtein663 and COBRAProtein777 and COBRAProtein800
   Evidence: PMID 15792955

2. 2-hexaprenyl-6-methoxy-1,4-benzoquinone methyltransferase, EC 1.14.13.-, 2.1.1.114, 2.1.1.201, 2.1.1.64, 2.7.-.-
   2-hexaprenyl-6-methoxy-1,4-benzoquinone + S-adenosyl-L-methionine → 2-hexaprenyl-6-methoxy-3-methyl-1,4-benzoquinone + H+ + S-adenosyl-L-homocysteine  (mitochondrion)
   Genes: COBRAProtein182 and COBRAProtein317 and COBRAProtein376 and COBRAProtein614 and COBRAProtein663 and COBRAProtein777 and COBRAProtein800
   Evidence: PMID 15792955

3. quinone oxidoreductase, EC 1.14.13.-, 2.1.1.114, 2.1.1.201, 2.1.1.64, 2.7.-.-
   2-hexaprenyl-6-methoxy-3-methyl-1,4-benzoquinone + H+ + NADH + oxygen → 2-hexaprenyl-5-hydroxy-6-methoxy-3-methyl-1,4-benzoquinone + H2O + NAD  (mitochondrion)
   Genes: COBRAProtein182 and COBRAProtein317 and COBRAProtein376 and COBRAProtein614 and COBRAProtein663 and COBRAProtein777 and COBRAProtein800

4. hexaprenyldihydroxybenzoate methyltransferase, EC 1.14.13.-, 2.1.1.114, 2.1.1.201, 2.1.1.64, 2.7.-.-
   2-hexaprenyl-5-hydroxy-6-methoxy-3-methyl-1,4-benzoquinone + H+ + S-adenosyl-L-methionine → S-adenosyl-L-homocysteine + ubiquinol-6  (mitochondrion)
   Genes: COBRAProtein182 and COBRAProtein317 and COBRAProtein376 and COBRAProtein614 and COBRAProtein663 and COBRAProtein777 and COBRAProtein800

5. hydroxybenzoate octaprenyltransferase, EC 2.5.1.39
   4-hydroxybenzoate + hexaprenyl diphosphate → 3-hexaprenyl-4-hydroxybenzoic acid + diphosphate  (mitochondrion)
   Genes: COBRAProtein755

6. S-adenosyl-L-methionine:3-hexaprenyl-4,5-dihydroxylate O-methyltransferase, EC 1.14.13.-, 2.1.1.114, 2.1.1.201, 2.1.1.64, 2.7.-.-
   3-hexaprenyl-4,5-dihydroxybenzoic acid + S-adenosyl-L-methionine → 3-hexaprenyl-4-hydroxy-5-methoxybenzoic acid + H+ + S-adenosyl-L-homocysteine  (mitochondrion)
   Genes: COBRAProtein182 and COBRAProtein317 and COBRAProtein376 and COBRAProtein614 and COBRAProtein663 and COBRAProtein777 and COBRAProtein800
   Evidence: PMID 15792955

7. 2-aminoadipate transaminase, EC 2.6.1.39, 2.6.1.57, 2.6.1.7
   2-oxoadipic acid + L-glutamate ⇌ 2-oxoglutarate + L-2-aminoadipate  (cytoplasm)
   Genes: COBRAProtein281 or COBRAProtein326 or COBRAProtein464
   Evidence: PMID 10714900, 19342587

8. phenylalanine transaminase, EC 2.6.1.39, 2.6.1.57
   2-oxoglutarate + L-phenylalanine ⇌ keto-phenylpyruvate + L-glutamate  (cytoplasm)
   Genes: COBRAProtein326
   Evidence: PMID 9491082, 9491083

9. tyrosine transaminase, EC 2.6.1.39, 2.6.1.57
   3-(4-hydroxyphenyl)pyruvate + L-glutamate ⇌ 2-oxoglutarate + L-tyrosine  (cytoplasm)
   Genes: COBRAProtein326
   Evidence: PMID 9491082, 9491083

10. tryptophan transaminase, EC 2.6.1.39, 2.6.1.57
   2-oxoglutarate + L-tryptophan → indole-3-pyruvate + L-glutamate  (cytoplasm)
   Genes: COBRAProtein326
   Evidence: PMID 9491082, 9491083

Subsystem: Ubiquinone and other terpenoid-quinone biosynthesis